A KEGG organism pathway
Organism: Sinocyclocheilus rhinocerous (Eukaryotes > Animals > Fishes > Cypriniformes) (part 1 of 3)
Derived from the reference map by orthology, which does not show that the pathway is active here.

## Reaction sequence 1
(1) Glycine <=> 5-Aminolevulinate. Succinyl-CoA + Glycine <=> 5-Aminolevulinate + CoA + CO2 (R00830, EC 2.3.1.37). Catalysed by 5-aminolevulinate synthase: 107731137, 107738883, alas2 (107745783), alas1 (107747836).
(2) 5-Aminolevulinate <=> Porphobilinogen. 2 5-Aminolevulinate <=> Porphobilinogen + 2 H2O (R00036, EC 4.2.1.24). Catalysed by porphobilinogen synthase: alad (107730348), 107746479.
(3) Porphobilinogen <=> Hydroxymethylbilane. 4 Porphobilinogen + H2O <=> Hydroxymethylbilane + 4 Ammonia (R00084, EC 2.5.1.61). Catalysed by hydroxymethylbilane synthase: 107717875, 107718294, 107722788, hmbsb (107743703).
(4) Hydroxymethylbilane <=> Uroporphyrinogen III. Hydroxymethylbilane <=> Uroporphyrinogen III + H2O (R03165, EC 4.2.1.75). Catalysed by uroporphyrinogen-III synthase: uros (107715305).
(5) Uroporphyrinogen III <=> Coproporphyrinogen III. Uroporphyrinogen III <=> Coproporphyrinogen III + 4 CO2 (R03197, EC 4.1.1.37). Catalysed by uroporphyrinogen decarboxylase: 107714848, urod (107729049).
(6) Coproporphyrinogen III <=> Protoporphyrinogen IX. Coproporphyrinogen III + Oxygen <=> Protoporphyrinogen IX + 2 CO2 + 2 H2O (R03220, EC 1.3.3.3). Catalysed by coproporphyrinogen III oxidase: 107717573, 107751032.
(7) Protoporphyrinogen IX <=> Protoporphyrin. Protoporphyrinogen IX + 3 Oxygen <=> Protoporphyrin + 3 Hydrogen peroxide (R03222, EC 1.3.3.4). Catalysed by protoporphyrinogen/coproporphyrinogen III oxidase: ppox (107719118).
(8) Protoporphyrin <=> Heme. Protoporphyrin + Fe2+ <=> Heme + 2 H+ (R00310, EC 4.98.1.1). Catalysed by protoporphyrin/coproporphyrin ferrochelatase: fech (107737470).

## Reaction sequence 2
(1) Acetyl-CoA <=> Acetoacetyl-CoA. 2 Acetyl-CoA <=> CoA + Acetoacetyl-CoA (R00238, EC 2.3.1.16, 2.3.1.9). Catalysed by acetyl-CoA C-acetyltransferase: 107726488, 107732634, 107743429, 107758700; acetyl-CoA acyltransferase 2: 107752996, acaa2 (107754401); acetyl-CoA acyltransferase: 107719432, 107721451; acetyl-CoA acyltransferase 1: 107741015, 107758307.
(2) Acetoacetyl-CoA + Acetyl-CoA <=> (S)-3-Hydroxy-3-methylglutaryl-CoA. (S)-3-Hydroxy-3-methylglutaryl-CoA + CoA <=> Acetyl-CoA + H2O + Acetoacetyl-CoA (R01978, EC 2.3.3.10). Catalysed by hydroxymethylglutaryl-CoA synthase: 107715876, 107737058.
(3) (S)-3-Hydroxy-3-methylglutaryl-CoA <=> (R)-Mevalonate. (R)-Mevalonate + CoA + 2 NADP+ <=> (S)-3-Hydroxy-3-methylglutaryl-CoA + 2 NADPH + 2 H+ (R02082, EC 1.1.1.34). Catalysed by hydroxymethylglutaryl-CoA reductase (NADPH): 107713481, 107720287, 107731091, 107756298.
(4) (R)-Mevalonate <=> (R)-5-Phosphomevalonate. ATP + (R)-Mevalonate <=> ADP + (R)-5-Phosphomevalonate (R02245, EC 2.7.1.36). Catalysed by mevalonate kinase: 107741241, 107752138.
(5) (R)-5-Phosphomevalonate <=> (R)-5-Diphosphomevalonate. ATP + (R)-5-Phosphomevalonate <=> ADP + (R)-5-Diphosphomevalonate (R03245, EC 2.7.4.2). Catalysed by phosphomevalonate kinase: 107714427, 107717898, 107717899.
(6) (R)-5-Diphosphomevalonate <=> Isopentenyl diphosphate. ATP + (R)-5-Diphosphomevalonate <=> ADP + Orthophosphate + Isopentenyl diphosphate + CO2 (R01121, EC 4.1.1.33). Catalysed by diphosphomevalonate decarboxylase: mvda (107755554).
(7) Isopentenyl diphosphate <=> Dimethylallyl diphosphate (R01123, EC 5.3.3.2). Catalysed by isopentenyl-diphosphate Delta-isomerase: 107713854, 107734386.

## Reaction sequence 3
(1) Dimethylallyl diphosphate + Isopentenyl diphosphate <=> Geranyl diphosphate. Dimethylallyl diphosphate + Isopentenyl diphosphate <=> Diphosphate + Geranyl diphosphate (R01658, EC 2.5.1.1). Catalysed by farnesyl diphosphate synthase: fdps (107707162); geranylgeranyl diphosphate synthase, type III: 107728322, 107730383.
(2) Geranyl diphosphate + Isopentenyl diphosphate <=> trans,trans-Farnesyl diphosphate. Geranyl diphosphate + Isopentenyl diphosphate <=> Diphosphate + trans,trans-Farnesyl diphosphate (R02003, EC 2.5.1.10). Catalysed by farnesyl diphosphate synthase: fdps; geranylgeranyl diphosphate synthase, type III: 107728322, 107730383.
(3) trans,trans-Farnesyl diphosphate + Isopentenyl diphosphate <=> Geranylgeranyl diphosphate. trans,trans-Farnesyl diphosphate + Isopentenyl diphosphate <=> Diphosphate + Geranylgeranyl diphosphate (R02061, EC 2.5.1.29). Catalysed by geranylgeranyl diphosphate synthase, type III: 107728322, 107730383.

## Reaction sequence 4 (genes listed for only part of it)
(1) trans,trans-Farnesyl diphosphate <=> Presqualene diphosphate. 2 trans,trans-Farnesyl diphosphate <=> Diphosphate + Presqualene diphosphate (R00702, EC 2.5.1.21). Catalysed by farnesyl-diphosphate farnesyltransferase: fdft1 (107739179).
(2) Presqualene diphosphate <=> Squalene. Presqualene diphosphate + NADPH + H+ <=> Diphosphate + Squalene + NADP+ (R02872, EC 2.5.1.21). Catalysed by farnesyl-diphosphate farnesyltransferase: fdft1.
(3) Squalene <=> (S)-2,3-Epoxysqualene. Squalene + Oxygen + [Reduced NADPH---hemoprotein reductase] <=> (S)-2,3-Epoxysqualene + [Oxidized NADPH---hemoprotein reductase] + H2O (R02874, EC 1.14.14.17). Catalysed by squalene monooxygenase: sqlea (107714342), sqle (107719155).
(4) (S)-2,3-Epoxysqualene <=> Lanosterol (R03199, EC 5.4.99.7). Catalysed by lanosterol synthase: lss (107714200), 107741934.
(5) Lanosterol <=> 4,4-Dimethyl-5alpha-cholesta-8,14,24-trien-3beta-ol. Lanosterol + 3 [Reduced NADPH---hemoprotein reductase] + 3 Oxygen <=> 4,4-Dimethyl-5alpha-cholesta-8,14,24-trien-3beta-ol + Formate + 3 [Oxidized NADPH---hemoprotein reductase] + 4 H2O (R05640, EC 1.14.14.154). Catalysed by sterol 14alpha-demethylase: cyp51a1 (107712294).
(6) 4,4-Dimethyl-5alpha-cholesta-8,14,24-trien-3beta-ol <=> 14-Demethyllanosterol. 14-Demethyllanosterol + NADP+ <=> 4,4-Dimethyl-5alpha-cholesta-8,14,24-trien-3beta-ol + NADPH + H+ (R05639, EC 1.3.1.70). Catalysed by Delta14-sterol reductase: 107720613; Delta14-sterol reductase (lamin-B receptor): 107732420, 107732539.
(7) 14-Demethyllanosterol <=> 4alpha-Methylzymosterol-4-carboxylate. 14-Demethyllanosterol + 6 Ferrocytochrome b5 + 3 Oxygen + 6 H+ <=> 4alpha-Methylzymosterol-4-carboxylate + 6 Ferricytochrome b5 + 4 H2O (R07509, EC 1.14.18.9). Catalysed by methylsterol monooxygenase: msmo1 (107745062), 107750426.
(8) 4alpha-Methylzymosterol-4-carboxylate <=> 3-Keto-4-methylzymosterol. 4alpha-Methylzymosterol-4-carboxylate + NADP+ <=> 3-Keto-4-methylzymosterol + NADPH + H+ + CO2 (R07494, EC 1.1.1.170). Catalysed by sterol-4alpha-carboxylate 3-dehydrogenase (decarboxylating): nsdhl (107733445).
(9) 3-Keto-4-methylzymosterol <=> 4alpha-Methylzymosterol. 3-Keto-4-methylzymosterol + NADPH + H+ <=> 4alpha-Methylzymosterol + NADP+ (R07495, EC 1.1.1.270). Catalysed by 17beta-estradiol 17-dehydrogenase / 3beta-hydroxysteroid 3-dehydrogenase: 107724130, 107724135, 107758362.
(10) 4alpha-Methylzymosterol <=> 4alpha-Carboxy-5alpha-cholesta-8,24-dien-3beta-ol. 4alpha-Methylzymosterol + 6 Ferrocytochrome b5 + 3 Oxygen + 6 H+ <=> 4alpha-Carboxy-5alpha-cholesta-8,24-dien-3beta-ol + 6 Ferricytochrome b5 + 4 H2O (R12403, EC 1.14.18.9). Catalysed by methylsterol monooxygenase: msmo1, 107750426.
(11) 4alpha-Carboxy-5alpha-cholesta-8,24-dien-3beta-ol <=> Zymosterone. 4alpha-Carboxy-5alpha-cholesta-8,24-dien-3beta-ol + NADP+ <=> Zymosterone + NADPH + H+ + CO2 (R12404, EC 1.1.1.170). Catalysed by sterol-4alpha-carboxylate 3-dehydrogenase (decarboxylating): nsdhl.
(12) Zymosterone <=> Zymosterol. Zymosterone + NADPH + H+ <=> Zymosterol + NADP+ (R12405, EC 1.1.1.270). Catalysed by 17beta-estradiol 17-dehydrogenase / 3beta-hydroxysteroid 3-dehydrogenase: 107724130, 107724135, 107758362.
(13) Zymosterol <=> Fecosterol. Reaction R04427. No gene is listed for this step.
(14) Fecosterol => Episterol. Reaction R07497. No gene is listed for this step.
(15) Episterol <=> 5-Dehydroepisterol. Episterol + 2 Ferrocytochrome b5 + Oxygen + 2 H+ <=> 5-Dehydroepisterol + 2 Ferricytochrome b5 + 2 H2O (R07491, EC 1.14.19.20). Catalysed by Delta7-sterol 5-desaturase: 107715322, 107756074.
(16) 5-Dehydroepisterol <=> Ergosta-5,7,22,24(28)-tetraen-3beta-ol. Reaction R07506. No gene is listed for this step.
(17) Ergosta-5,7,22,24(28)-tetraen-3beta-ol <=> Ergosterol. Reaction R05641. No gene is listed for this step.
(18) Ergosterol => Vitamin D2. Ergosterol + hn <=> Vitamin D2 (R03677). Non-enzymatic.

## Reaction sequence 5 (genes listed for only part of it)
(1) D-Ribulose 1,5-bisphosphate <=> 2-Phosphoglycolate + 3-Phospho-D-glycerate. Reaction R03140. No gene is listed for this step.
(2) 2-Phosphoglycolate <=> Glycolate. 2-Phosphoglycolate + H2O <=> Glycolate + Orthophosphate (R01334, EC 3.1.3.18). Catalysed by phosphoglycolate phosphatase: 107731387, 107734160.
(3) Glycolate + Oxygen <=> Glyoxylate + Hydrogen peroxide (R00475, EC 1.1.3.15). Catalysed by (S)-2-hydroxy-acid oxidase: hao1 (107707804), 107712250, 107724497.
(4) Hydrogen peroxide <=> Oxygen. 2 Hydrogen peroxide <=> Oxygen + 2 H2O (R00009, EC 1.11.1.6). Catalysed by catalase: 107720804, cat (107740891).
(5) From the product of step 3: Glyoxylate + L-Glutamate <=> 2-Oxoglutarate + Glycine. Glycine + 2-Oxoglutarate <=> Glyoxylate + L-Glutamate (R00372, EC 2.6.1.44). Catalysed by alanine-glyoxylate transaminase / (R)-3-amino-2-methylpropionate-pyruvate transaminase: 107719064, 107739667; alanine-glyoxylate transaminase / serine-glyoxylate transaminase / serine-pyruvate transaminase: 107718120, 107722583, 107752655.
* Alternative to step 5: Glyoxylate => Glycine. L-Alanine + Glyoxylate <=> Pyruvate + Glycine (R00369, EC 2.6.1.44). Catalysed by alanine-glyoxylate transaminase / (R)-3-amino-2-methylpropionate-pyruvate transaminase: 107719064, 107739667; alanine-glyoxylate transaminase / serine-glyoxylate transaminase / serine-pyruvate transaminase: 107718120, 107722583, 107752655.
(6) Glycine <=> L-Serine. 5,10-Methylenetetrahydrofolate + Glycine + H2O <=> Tetrahydrofolate + L-Serine (R00945, EC 2.1.2.1). Catalysed by glycine hydroxymethyltransferase: 107720052, shmt2 (107734591), shmt1 (107737723), shmt2 (107758195).
(7) L-Serine + Glyoxylate <=> Hydroxypyruvate + Glycine (R00588, EC 2.6.1.45). Catalysed by alanine-glyoxylate transaminase / serine-glyoxylate transaminase / serine-pyruvate transaminase: 107718120, 107722583, 107752655.
(8) Hydroxypyruvate <=> D-Glycerate. D-Glycerate + NAD+ <=> Hydroxypyruvate + NADH + H+ (R01388, EC 1.1.1.81). Catalysed by glyoxylate/hydroxypyruvate reductase: 107730677, 107750418, 107754183, grhpra (107756505). Alternatively: D-Glycerate + NADP+ <=> Hydroxypyruvate + NADPH + H+ (R01392, EC 1.1.1.79, 1.1.1.81). Catalysed by glyoxylate/hydroxypyruvate reductase: 107730677, 107750418, 107754183, grhpra.
(9) D-Glycerate <=> 3-Phospho-D-glycerate. Reaction R01514. No gene is listed for this step.
(10) From the product of step 7: Glycine <=> Ammonia. Glycine + Tetrahydrofolate + NAD+ <=> 5,10-Methylenetetrahydrofolate + Ammonia + CO2 + NADH + H+ (R01221, EC 1.4.1.27). Catalysed by glycine cleavage system P protein (glycine dehydrogenase): gldc (107720198), 107756263; dihydrolipoyl dehydrogenase: dld (107752310), 107757756; glycine cleavage system T protein (aminomethyltransferase): 107711956, amt (107717525); glycine cleavage system H protein: gcshb (107715456), 107735325, gcsha (107735414), 107738360.

## Reaction sequence 6 (genes listed for only part of it)
(1) Acetyl-CoA + Oxaloacetate <=> Citrate. Citrate + CoA <=> Acetyl-CoA + H2O + Oxaloacetate (R00351, EC 2.3.3.1). Catalysed by citrate synthase: 107707042, 107715034.
(2) Citrate <=> cis-Aconitate. Citrate <=> cis-Aconitate + H2O (R01325, EC 4.2.1.3). Catalysed by aconitate hydratase: 107709087, aco1 (107728659), 107731401, aco2 (107734200).
(3) cis-Aconitate <=> Isocitrate. Isocitrate <=> cis-Aconitate + H2O (R01900, EC 4.2.1.3). Catalysed by aconitate hydratase: 107709087, aco1, 107731401, aco2.
(4) Isocitrate <=> Glyoxylate. Reaction R00479. No gene is listed for this step.
(5) Acetyl-CoA + Glyoxylate => (S)-Malate. Reaction R00472 or R00473 then R10612. No gene is listed for this step.
(6) (S)-Malate <=> Oxaloacetate. (S)-Malate + NAD+ <=> Oxaloacetate + NADH + H+ (R00342, EC 1.1.1.37). Catalysed by malate dehydrogenase: 107729383, mdh1ab (107744659), 107757024; malate dehydrogenase: 107728883, mdh2 (107734470).

## Reaction sequence 7 (genes listed for only part of it)
(1) Ammonia <=> L-Glutamine. ATP + L-Glutamate + Ammonia <=> ADP + Orthophosphate + L-Glutamine (R00253, EC 6.3.1.2). Catalysed by glutamine synthetase: 107710552, 107732203, 107733907, 107736929, glulc (107739708), 107757425.
(2) L-Glutamine <=> Carbamoyl phosphate. 2 ATP + L-Glutamine + HCO3- + H2O <=> 2 ADP + Orthophosphate + L-Glutamate + Carbamoyl phosphate (R00575, EC 6.3.5.5). Catalysed by carbamoyl-phosphate synthase / aspartate carbamoyltransferase / dihydroorotase: cad (107727603).
(3) Carbamoyl phosphate <=> L-Citrulline. Reaction R01398. No gene is listed for this step.
(4) L-Citrulline <=> N-(L-Arginino)succinate. ATP + L-Citrulline + L-Aspartate <=> AMP + Diphosphate + N-(L-Arginino)succinate (R01954, EC 6.3.4.5). Catalysed by argininosuccinate synthase: 107724805, ass1 (107740768).
(5) N-(L-Arginino)succinate <=> L-Arginine. N-(L-Arginino)succinate <=> Fumarate + L-Arginine (R01086, EC 4.3.2.1). Catalysed by argininosuccinate lyase: asl (107749924).
(6) L-Arginine <=> CO2 + Ammonia. Reaction R13308. No gene is listed for this step.

## Further reactions
* Obtusifoliol <=> 4alpha-Methyl-5alpha-ergosta-8,14,24(28)-trien-3beta-ol. Obtusifoliol + 3 [Reduced NADPH---hemoprotein reductase] + 3 Oxygen <=> 4alpha-Methyl-5alpha-ergosta-8,14,24(28)-trien-3beta-ol + Formate + 3 [Oxidized NADPH---hemoprotein reductase] + 4 H2O (R05731, EC 1.14.14.154). Catalysed by sterol 14alpha-demethylase: cyp51a1.
* 4alpha-Methyl-5alpha-ergosta-8,14,24(28)-trien-3beta-ol <=> 4alpha-Methylfecosterol. 4alpha-Methyl-5alpha-ergosta-8,14,24(28)-trien-3beta-ol + NADPH + H+ <=> 4alpha-Methylfecosterol + NADP+ (R07483, EC 1.3.1.70). Catalysed by Delta14-sterol reductase: 107720613.
* 4alpha-Methylfecosterol <=> 24-Methylenelophenol (R07484, EC 5.3.3.5). Catalysed by cholestenol Delta-isomerase: 107712744.
* Delta7-Avenasterol <=> 5-Dehydroavenasterol. Delta7-Avenasterol + 2 Ferrocytochrome b5 + Oxygen + 2 H+ <=> 5-Dehydroavenasterol + 2 Ferricytochrome b5 + 2 H2O (R07486, EC 1.14.19.20). Catalysed by Delta7-sterol 5-desaturase: 107715322, 107756074.
* 5-Dehydroavenasterol <=> Isofucosterol (R07487, EC 1.3.1.21). Catalysed by 7-dehydrocholesterol reductase: dhcr7 (107727115), 107730061.
* Isofucosterol <=> beta-Sitosterol. Isofucosterol + NADPH + H+ <=> beta-Sitosterol + NADP+ (R07488, EC 1.3.1.-). Catalysed by Delta24-sterol reductase: dhcr24 (107716558).
* 5-Dehydroepisterol <=> 24-Methylenecholesterol (R07492, EC 1.3.1.21). Catalysed by 7-dehydrocholesterol reductase: dhcr7, 107730061.
* 24-Methylenecholesterol <=> Campesterol. 24-Methylenecholesterol + NADPH + H+ <=> Campesterol + NADP+ (R07493, EC 1.3.1.-). Catalysed by Delta24-sterol reductase: dhcr24.
* OPC8-CoA <=> trans-2-Enoyl-OPC8-CoA. OPC8-CoA + FAD <=> trans-2-Enoyl-OPC8-CoA + FADH2 (R07888, EC 1.3.3.6). Catalysed by acyl-CoA oxidase: acox3 (107708257), acox1 (107715490).
* 3-Oxo-OPC8-CoA <=> OPC6-CoA. OPC6-CoA + Acetyl-CoA <=> CoA + 3-Oxo-OPC8-CoA (R07891, EC 2.3.1.16). Catalysed by acetyl-CoA acyltransferase 1: 107741015, 107758307.
* OPC6-CoA <=> trans-2-Enoyl-OPC6-CoA. OPC6-CoA + FAD <=> trans-2-Enoyl-OPC6-CoA + FADH2 (R07892, EC 1.3.3.6). Catalysed by acyl-CoA oxidase: acox3, acox1.
* 3-Oxo-OPC6-CoA <=> OPC4-CoA. OPC4-CoA + Acetyl-CoA <=> CoA + 3-Oxo-OPC6-CoA (R07895, EC 2.3.1.16). Catalysed by acetyl-CoA acyltransferase 1: 107741015, 107758307.
* OPC4-CoA <=> trans-2-Enoyl-OPC4-CoA. OPC4-CoA + FAD <=> trans-2-Enoyl-OPC4-CoA + FADH2 (R07896, EC 1.3.3.6). Catalysed by acyl-CoA oxidase: acox3, acox1.
* 3-Oxo-OPC4-CoA <=> (+)-7-Isojasmonic acid CoA. (+)-7-Isojasmonic acid CoA + Acetyl-CoA <=> CoA + 3-Oxo-OPC4-CoA (R07899, EC 2.3.1.16). Catalysed by acetyl-CoA acyltransferase 1: 107741015, 107758307.
* 3-Methyl-2-oxobutanoic acid <=> L-Valine. L-Valine + 2-Oxoglutarate <=> 3-Methyl-2-oxobutanoic acid + L-Glutamate (R01214, EC 2.6.1.42). Catalysed by branched-chain amino acid aminotransferase: 107725514, 107729480, bcat1 (107744911).
* (S)-3-Methyl-2-oxopentanoic acid <=> L-Isoleucine. L-Isoleucine + 2-Oxoglutarate <=> (S)-3-Methyl-2-oxopentanoic acid + L-Glutamate (R02199, EC 2.6.1.42). Catalysed by branched-chain amino acid aminotransferase: 107725514, 107729480, bcat1.
* L-Glutamate <=> L-Glutamyl-tRNA(Glu). tRNA(Glu) + L-Glutamate + ATP <=> L-Glutamyl-tRNA(Glu) + Diphosphate + AMP (R05578, EC 6.1.1.17). Catalysed by glutamyl-tRNA synthetase: ears2 (107758211); bifunctional glutamyl/prolyl-tRNA synthetase: 107732550, 107752698.
* alpha-D-Sedoheptulopyranose 7-phosphate <=> 2-epi-5-epi-Valiolone. alpha-D-Sedoheptulopyranose 7-phosphate <=> 2-epi-5-epi-Valiolone + Orthophosphate (R10937, EC 4.2.3.152). Catalysed by 2-epi-5-epi-valiolone synthase: 107713488, 107750277.
* Riboflavin <=> FMN. ATP + Riboflavin <=> ADP + FMN (R00549, EC 2.7.1.26). Catalysed by riboflavin kinase: 107723557, 107740987.
* FMN <=> FAD. ATP + FMN <=> Diphosphate + FAD (R00161, EC 2.7.7.2). Catalysed by FAD synthetase: flad1 (107714689), 107723534.
* 4-Hydroxybenzoate + all-trans-Polyprenyl diphosphate <=> 4-Hydroxy-3-polyprenylbenzoate. all-trans-Polyprenyl diphosphate + 4-Hydroxybenzoate <=> 4-Hydroxy-3-polyprenylbenzoate + Diphosphate (R05000, EC 2.5.1.39). Catalysed by 4-hydroxybenzoate polyprenyltransferase: 107720199, coq2 (107756326).
* 2-Methoxy-6-all-trans-polyprenyl-1,4-benzoquinol <=> 5-Methoxy-2-methyl-3-(all-trans-polyprenyl)benzene-1,4-diol. S-Adenosyl-L-methionine + 2-Methoxy-6-all-trans-polyprenyl-1,4-benzoquinol <=> S-Adenosyl-L-homocysteine + 5-Methoxy-2-methyl-3-(all-trans-polyprenyl)benzene-1,4-diol (R09737, EC 2.1.1.201). Catalysed by 2-methoxy-6-polyprenyl-1,4-benzoquinol methylase: 107707851, 107755815.
* 5-Methoxy-2-methyl-3-(all-trans-polyprenyl)benzene-1,4-diol <=> 3-Demethylubiquinol. 5-Methoxy-2-methyl-3-(all-trans-polyprenyl)benzene-1,4-diol + Reduced acceptor + Oxygen <=> 3-Demethylubiquinol + Acceptor + H2O (R12067, EC 1.14.99.60). Catalysed by 3-demethoxyubiquinol 3-hydroxylase: 107705527, 107729533, 107740598.
* D-Fructose 6-phosphate <=> D-Mannose 6-phosphate. D-Mannose 6-phosphate <=> D-Fructose 6-phosphate (R00772, EC 5.3.1.8). Catalysed by mannose-6-phosphate isomerase: mpi (107724648), 107745564.
* D-Mannose 6-phosphate <=> D-Mannose 1-phosphate (R01818, EC 5.4.2.8). Catalysed by phosphomannomutase: pmm2 (107722953), 107734797, pmm1 (107745519).
* D-Mannose 1-phosphate <=> GDP-mannose. GTP + D-Mannose 1-phosphate <=> Diphosphate + GDP-mannose (R00885, EC 2.7.7.13). Catalysed by mannose-1-phosphate guanylyltransferase: 107705513, 107705514, gmppb (107706274), gmppab (107748550), gmppaa (107749867).
* L-Galactose <=> L-Galactono-1,4-lactone. L-Galactose + NAD+ <=> L-Galactono-1,4-lactone + NADH + H+ (R07675, EC 1.1.1.122). Catalysed by D-threo-aldose 1-dehydrogenase: 107729477, hsd17b14 (107732853).
* L-Methionine <=> S-Adenosyl-L-methionine. Orthophosphate + Diphosphate + S-Adenosyl-L-methionine <=> ATP + L-Methionine + H2O (R00177, EC 2.5.1.6). Catalysed by S-adenosylmethionine synthetase: 107708460, 107713361, 107722750, mat2al (107732036), 107733750, 107739995, 107744110, 107749920, 107756808.
* L-Tryptophan <=> Tryptamine. L-Tryptophan <=> Tryptamine + CO2 (R00685, EC 4.1.1.105, 4.1.1.28). Catalysed by aromatic-L-amino-acid/L-tryptophan decarboxylase: 107746968, 107751878.
* Amylose <=> Starch (R02110, EC 2.4.1.18). Catalysed by 1,4-alpha-glucan branching enzyme: 107708609, 107724947, 107752276.
* L-Aspartate <=> beta-Alanine. L-Aspartate <=> beta-Alanine + CO2 (R00489, EC 4.1.1.11, 4.1.1.15). Catalysed by glutamate decarboxylase: 107709080, 107714838, 107739130, 107742980, gad1a (107745249), 107746600, gad2 (107758352); sulfinoalanine decarboxylase / aspartate 1-decarboxylase: csad (107706996).
* dTDP-glucose <=> dTDP-4-oxo-6-deoxy-D-glucose. dTDP-glucose <=> dTDP-4-oxo-6-deoxy-D-glucose + H2O (R06513, EC 4.2.1.46). Catalysed by dTDP-glucose 4,6-dehydratase: tgds (107750821).
* Phenylpyruvate <=> L-Phenylalanine. L-Phenylalanine + 2-Oxoglutarate <=> Phenylpyruvate + L-Glutamate (R00694, EC 2.6.1.1, 2.6.1.5). Catalysed by tyrosine aminotransferase: 107722456, tat (107738398); aspartate aminotransferase, cytoplasmic: 107719213, 107725565, got1 (107747261); aspartate aminotransferase, mitochondrial: 107707915, 107711578, 107726360, 107738675.
* 24-Methylenecholesterol <=> 24-epi-Campesterol. 24-Methylenecholesterol + NADPH + H+ <=> 24-epi-Campesterol + NADP+ (R11096, EC 1.3.1.-). Catalysed by Delta24-sterol reductase: dhcr24.
* trans,trans-Farnesyl diphosphate <=> ditrans,polycis-Polyprenyl diphosphate. trans,trans-Farnesyl diphosphate + n Isopentenyl diphosphate <=> ditrans,polycis-Polyprenyl diphosphate + n Diphosphate (R05556, EC 2.5.1.87). Catalysed by ditrans,polycis-polyprenyl diphosphate synthase: dhdds (107707633), 107719311; dehydrodolichyl diphosphate syntase complex subunit NUS1: nus1 (107727674), 107736830.
* trans,trans-Farnesyl diphosphate <=> all-trans-Decaprenyl diphosphate. trans,trans-Farnesyl diphosphate + 7 Isopentenyl diphosphate <=> all-trans-Decaprenyl diphosphate + 7 Diphosphate (R09249, EC 2.5.1.91). Catalysed by decaprenyl-diphosphate synthase subunit 1: 107739114, 107758317; decaprenyl-diphosphate synthase subunit 2: 107706935, 107757119.
* trans,trans-Farnesyl diphosphate <=> S-Farnesyl protein. trans,trans-Farnesyl diphosphate + Protein-cysteine <=> S-Farnesyl protein + Diphosphate (R09844, EC 2.5.1.58). Catalysed by protein farnesyltransferase subunit beta: 107721314, 107756604; protein farnesyltransferase/geranylgeranyltransferase type-1 subunit alpha: 107710485, 107715177.
* S-Farnesyl protein <=> Protein C-terminal S-farnesyl-L-cysteine. S-Farnesyl protein + H2O <=> Protein C-terminal S-farnesyl-L-cysteine + Peptide (R09845, EC 3.4.24.84). Catalysed by STE24 endopeptidase: 107715979, zmpste24 (107720975); intramembrane prenyl-peptidase: rce1a (107710076), 107731886.
* Protein C-terminal S-farnesyl-L-cysteine <=> Protein C-terminal S-farnesyl-L-cysteine methyl ester. S-Adenosyl-L-methionine + Protein C-terminal S-farnesyl-L-cysteine <=> S-Adenosyl-L-homocysteine + Protein C-terminal S-farnesyl-L-cysteine methyl ester (R04496, EC 2.1.1.100). Catalysed by protein-S-isoprenylcysteine O-methyltransferase: 107712690, 107737573.
* Farnesylcysteine <=> 2-trans,6-trans-Farnesal. Farnesylcysteine + Oxygen + H2O <=> 2-trans,6-trans-Farnesal + L-Cysteine + Hydrogen peroxide (R09562, EC 1.8.3.5, 1.8.3.6). Catalysed by prenylcysteine oxidase / farnesylcysteine lyase: 107713365, 107744114.
* Lanosterol <=> 4,4-Dimethyl-5alpha-cholesta-8,14,24-trien-3beta-ol. Lanosterol + 6 Reduced ferredoxin + 6 H+ + 3 Oxygen <=> 4,4-Dimethyl-5alpha-cholesta-8,14,24-trien-3beta-ol + Formate + 6 Oxidized ferredoxin + 4 H2O (R12323, EC 1.14.15.36). Catalysed by sterol 14alpha-demethylase: cyp51a1.
* Zymosterol <=> 5alpha-Cholest-8-en-3beta-ol. Zymosterol + NADPH + H+ <=> 5alpha-Cholest-8-en-3beta-ol + NADP+ (R07498, EC 1.3.1.72). Catalysed by Delta24-sterol reductase: dhcr24.
* Acyl-carrier protein + Malonyl-CoA <=> Malonyl-[acyl-carrier protein]. Malonyl-CoA + Acyl-carrier protein <=> CoA + Malonyl-[acyl-carrier protein] (R01626, EC 2.3.1.39). Catalysed by [acyl-carrier-protein] S-malonyltransferase: 107725637, 107732994.
* Acetyl-CoA + Oxaloacetate <=> Citrate. ATP + Citrate + CoA <=> ADP + Orthophosphate + Acetyl-CoA + Oxaloacetate (R00352, EC 2.3.3.8). Catalysed by ATP citrate (pro-S)-lyase: aclyb (107727950), 107729187, 107755575.
* Acetyl-CoA <=> Malonyl-CoA. ATP + Acetyl-CoA + HCO3- <=> ADP + Orthophosphate + Malonyl-CoA (R00742, EC 6.4.1.2). Catalysed by acetyl-CoA carboxylase / biotin carboxylase 2: acacb (107752147); acetyl-CoA carboxylase / biotin carboxylase 1: acaca (107730320), 107751257.
* Acetaldehyde <=> Acetate. Acetaldehyde + NAD+ + H2O <=> Acetate + NADH + H+ (R00710, EC 1.2.1.3). Catalysed by aldehyde dehydrogenase (NAD+): 107713209, 107717251, 107728351, aldh3a2a (107729125), 107729490, aldh16a1 (107730774), 107731974, 107740012; aldehyde dehydrogenase family 9 member A1: aldh9a1b (107719265), 107731138, 107745793; aldehyde dehydrogenase family 7 member A1: aldh7a1 (107715563).
* Acetate <=> Acetyl-CoA. ATP + Acetate + CoA <=> AMP + Diphosphate + Acetyl-CoA (R00235, EC 6.2.1.1). Catalysed by acetyl-CoA synthetase: 107705687, 107716017, 107721403, acss2 (107726995), acss2l (107750908), 107754602.
* Propanoyl-CoA + Acetyl-CoA <=> 2-Methylacetoacetyl-CoA. Propanoyl-CoA + Acetyl-CoA <=> CoA + 2-Methylacetoacetyl-CoA (R00927, EC 2.3.1.16). Catalysed by acetyl-CoA acyltransferase 2: 107752996, acaa2; acetyl-CoA acyltransferase: 107719432, 107721451; acetyl-CoA acyltransferase 1: 107741015, 107758307.
* cis-beta-D-Glucosyl-2-hydroxycinnamate <=> cis-2-Hydroxycinnamate. cis-beta-D-Glucosyl-2-hydroxycinnamate + H2O <=> cis-2-Hydroxycinnamate + D-Glucose (R04998, EC 3.2.1.21). Catalysed by beta-glucosidase: gba3 (107726076).
* Acetaldehyde <=> Acetate. Acetaldehyde + NADP+ + H2O <=> Acetate + NADPH + H+ (R00711, EC 1.2.1.5). Catalysed by aldehyde dehydrogenase (NAD(P)+): aldh3b1 (107724427).
* Very-long-chain acyl-CoA + Malonyl-CoA <=> Very-long-chain 3-oxoacyl-CoA. Very-long-chain acyl-CoA + Malonyl-CoA <=> Very-long-chain 3-oxoacyl-CoA + CO2 + CoA (R10825, EC 2.3.1.199). Catalysed by elongation of very long chain fatty acids protein 6: 107713892, 107716364, 107723810, elovl6 (107740116), 107743581; elongation of very long chain fatty acids protein 2: elovl2 (107731498); elongation of very long chain fatty acids protein 5: 107712343, 107751352; elongation of very long chain fatty acids protein 1: 107710545, 107723066, 107732201, elovl1b (107753833); elongation of very long chain fatty acids protein 4: 107713923, 107714853, 107714912, 107726252, 107729115, 107736802, 107743843, 107751851; elongation of very long chain fatty acids protein 7: 107706775, 107709106, 107743866, 107752445.
* Malonyl-CoA <=> Dodecanoyl-[acyl-carrier protein]. Malonyl-CoA + Acetyl-CoA <=> Dodecanoyl-[acyl-carrier protein] (R11671). Catalysed by [acyl-carrier-protein] S-malonyltransferase: 107725637, 107732994.
* 4-Hydroxybenzoate + all-trans-Nonaprenyl diphosphate <=> 3-Nonaprenyl-4-hydroxybenzoate. all-trans-Nonaprenyl diphosphate + 4-Hydroxybenzoate <=> Diphosphate + 3-Nonaprenyl-4-hydroxybenzoate (R07273, EC 2.5.1.39). Catalysed by 4-hydroxybenzoate polyprenyltransferase: 107720199, coq2.
* (9Z,12Z,15Z)-Octadecatrienoic acid <=> Stearidonic acid. (9Z,12Z,15Z)-Octadecatrienoic acid + Reduced acceptor + Oxygen <=> Stearidonic acid + Acceptor + 2 H2O (R07861, EC 1.14.19.-). Catalysed by acyl-CoA 6-desaturase (Delta-6 desaturase): fads2 (107754339).
* L-Aspartate <=> Oxaloacetate. L-Aspartate + 2-Oxoglutarate <=> Oxaloacetate + L-Glutamate (R00355, EC 2.6.1.1). Catalysed by aspartate aminotransferase, cytoplasmic: 107719213, 107725565, got1; aspartate aminotransferase, mitochondrial: 107707915, 107711578, 107726360, 107738675.
* Pyruvate <=> Phosphoenolpyruvate. ATP + Pyruvate <=> ADP + Phosphoenolpyruvate (R00200, EC 2.7.1.40). Catalysed by pyruvate kinase: 107709388, pkma (107712845), pkmb (107716749), pklr (107745158).
* Pyruvate <=> Acetyl-CoA. Pyruvate + CoA + NAD+ <=> Acetyl-CoA + CO2 + NADH + H+ (R00209, EC 1.2.1.104). Catalysed by pyruvate dehydrogenase E1 component subunit alpha: 107705257, pdha1a (107726384), 107744478; pyruvate dehydrogenase E1 component subunit beta: 107721006, 107745408; dihydrolipoyl dehydrogenase: dld, 107757756; pyruvate dehydrogenase E2 component (dihydrolipoyllysine-residue acetyltransferase): 107718949, 107731458.

The pathway described above: Biosynthesis of secondary metabolites - Sinocyclocheilus rhinocerous
KEGG pathway srx01110
Class: Pathway map
